Pathway: Glycerophospholipid metabolism - Bdellovibrio bacteriovorus HD100
KEGG pathway bba00564
Organism: Bdellovibrio bacteriovorus HD100 (Prokaryotes > Bacteria > Bdellovibrionota > Bdellovibrio)
The steps and any description are KEGG's general ones. This genome's genes are matched to them by orthology.
Class: Metabolism > Lipid metabolism

[Phosphatidylethanolamine (PE) biosynthesis, PA => PS => PE (module M00093, complete in this genome)]
(1) Phosphatidate => CDP-diacylglycerol. CTP + Phosphatidate <=> Diphosphate + CDP-diacylglycerol (R01799, EC 2.7.7.41). Catalysed by phosphatidate cytidylyltransferase: cdsA (Bd3786), Bd2894.
(2) CDP-diacylglycerol => Phosphatidylserine. CDP-diacylglycerol + L-Serine <=> CMP + Phosphatidylserine (R01800, EC 2.7.8.8). Catalysed by CDP-diacylglycerol---serine O-phosphatidyltransferase: pssA (Bd0483).
(3) Phosphatidylserine => Phosphatidylethanolamine. Phosphatidylserine <=> Phosphatidylethanolamine + CO2 (R02055, EC 4.1.1.65). Catalysed by phosphatidylserine decarboxylase: psd (Bd1861).

[Further reactions]
* sn-Glycero-3-phosphocholine => sn-Glycerol 3-phosphate + Choline. sn-Glycero-3-phosphocholine + H2O <=> Choline + sn-Glycerol 3-phosphate (R01030, EC 3.1.4.46). Catalysed by glycerophosphoryl diester phosphodiesterase: ugpQ (Bd2817), unnamed protein product (Bd2198), glpQ (Bd1385).
* 1-Acyl-sn-glycerol 3-phosphate => Phosphatidate. Phosphatidate + CoA <=> 1-Acyl-sn-glycerol 3-phosphate + Acyl-CoA (R02241, EC 2.3.1.51). Catalysed by 1-acyl-sn-glycerol-3-phosphate acyltransferase: Bd1844, Bd2895.
* sn-Glycerol 3-phosphate <=> Glycerone phosphate. sn-Glycerol 3-phosphate + FAD <=> Glycerone phosphate + FADH2 (R00848, EC 1.1.5.3). Catalysed by glycerol-3-phosphate dehydrogenase: glpD (Bd0208).
* sn-Glycero-3-phosphoethanolamine => Ethanolamine + sn-Glycerol 3-phosphate. sn-Glycero-3-phosphoethanolamine + H2O <=> Ethanolamine + sn-Glycerol 3-phosphate (R01470, EC 3.1.4.46). Catalysed by glycerophosphoryl diester phosphodiesterase: ugpQ, unnamed protein product, glpQ.
* CDP-diacylglycerol => Phosphatidate. CDP-diacylglycerol + H2O <=> CMP + Phosphatidate (R01797, EC 3.6.1.26). Catalysed by CDP-diacylglycerol pyrophosphatase: cdh (Bd0518).
* CDP-diacylglycerol => Phosphatidylglycerophosphate. CDP-diacylglycerol + sn-Glycerol 3-phosphate <=> CMP + Phosphatidylglycerophosphate (R01801, EC 2.7.8.5). Catalysed by CDP-diacylglycerol---glycerol-3-phosphate 3-phosphatidyltransferase: pgsA (Bd1917).
* Phosphatidylglycerophosphate => Phosphatidylglycerol. Phosphatidylglycerophosphate + H2O <=> Phosphatidylglycerol + Orthophosphate (R02029, EC 3.1.3.27). Catalysed by phosphatidylglycerophosphatase A: pgpA (Bd0509).
* Phosphatidylglycerol => Cardiolipin. 2 Phosphatidylglycerol <=> Cardiolipin + Glycerol (R07390, EC 2.7.8.-). Catalysed by cardiolipin synthase A/B: Bd2389.
* Phosphatidylglycerol => Cardiolipin. Phosphatidylglycerol + Phosphatidylethanolamine <=> Cardiolipin + Ethanolamine (R11062, EC 2.7.8.-). Catalysed by cardiolipin synthase C: Bd0448.

[Modules complete in this genome]
* Phosphatidylethanolamine (PE) biosynthesis, PA => PS => PE (M00093)
